One subsystem of AGORA2 Eubacterium rectale DSM 17629, a genome-scale metabolic model of Eubacterium rectale DSM 17629, version 2.01: 106 reactions and 8 genes.

1. 10-methyl-undecanoyl-ACPmalonyl-[acyl-carrier-protein] C-acyltransferase (decarboxylating), EC 2.3.1.41
   10-methyl-undecanoyl-ACP + H+ + Malonyl-[acyl-carrier protein] -> 12-methyl-3-oxo-tridecanoyl-ACP + acyl carrier protein + CO2  (cytosol)
   Genes: EUR_06160 and EUR_06190

2. 12-methyl-3-oxo-tridecanoyl-ACPNADP+ oxidoreductase, EC 1.1.1.100
   12-methyl-3-oxo-tridecanoyl-ACP + H+ + NADPH <-> 12-methyl-3-hydroxy-tridecanoyl-ACP + NADP+  (cytosol)
   Genes: EUR_08150 or EUR_17240 or EUR_06150 or EUR_22700

3. 12-methyl-tridecanoyl-ACPmalonyl-[acyl-carrier-protein] C-acyltransferase (decarboxylating), EC 2.3.1.41
   12-methyl-tridecanoyl-ACP + H+ + Malonyl-[acyl-carrier protein] -> 14-methyl-3-oxo-pentadecanoyl-ACP + acyl carrier protein + CO2  (cytosol)
   Genes: EUR_06190 and EUR_06160

4. 14-methyl-3-oxo-pentadecanoyl-ACPNADP+ oxidoreductase, EC 1.1.1.100
   14-methyl-3-oxo-pentadecanoyl-ACP + H+ + NADPH <-> 14-methyl-3-hydroxy-pentadecanoyl-ACP + NADP+  (cytosol)
   Genes: EUR_08150 or EUR_17240 or EUR_06150 or EUR_22700

5. 2-methylpropionyl-ACPmalonyl-[acyl-carrier-protein] C-acyltransferase (decarboxylating), EC 2.3.1.41
   2-methylpropionyl-ACP,isobutyryl-ACP + H+ + Malonyl-[acyl-carrier protein] -> 4-methyl-3-oxo-pentanoyl-ACP + acyl carrier protein + CO2  (cytosol)
   Genes: EUR_06190 and EUR_06160

6. 4-methyl-3-oxo-pentanoyl-ACPNADP+ oxidoreductase, EC 1.1.1.100
   4-methyl-3-oxo-pentanoyl-ACP + H+ + NADPH <-> 4-methyl-3-hydroxy-pentanoyl-ACP + NADP+  (cytosol)
   Genes: EUR_08150 or EUR_17240 or EUR_06150 or EUR_22700

7. 3-methylbutanoyl-ACPmalonyl-[acyl-carrier-protein] C-acyltransferase (decarboxylating), EC 2.3.1.41
   3-methylbutanoyl-ACP,isovaleryl-ACP + H+ + Malonyl-[acyl-carrier protein] -> 5-methyl-3-oxo-hexanoyl-ACP + acyl carrier protein + CO2  (cytosol)
   Genes: EUR_06190 and EUR_06160

8. 5-methyl-3-oxo-hexanoyl-ACPNADP+ oxidoreductase, EC 1.1.1.100
   5-methyl-3-oxo-hexanoyl-ACP + H+ + NADPH <-> 5-methyl-3-hydroxy-hexanoyl-ACP + NADP+  (cytosol)
   Genes: EUR_08150 or EUR_17240 or EUR_06150 or EUR_22700

9. 5-methyl-3-hydroxy-hexanoyl-ACP hydro-lyase, EC 4.2.1.59
   5-methyl-3-hydroxy-hexanoyl-ACP -> 5-methyl-trans-hex-2-enoyl-ACP + H2O  (cytosol)

10. 5mthex2eACP[c][e]:nad[c]P+ oxidoreductase (A-specific), EC 1.3.1.10
   5-methyl-trans-hex-2-enoyl-ACP + H+ + NADPH -> 5-methyl-hexanoyl-ACP + NADP+  (cytosol)

11. 5-methyl-hexanoyl-ACPmalonyl-[acyl-carrier-protein] C-acyltransferase (decarboxylating), EC 2.3.1.41
   5-methyl-hexanoyl-ACP + H+ + Malonyl-[acyl-carrier protein] -> 7-methyl-3-oxo-octanoyl-ACP + acyl carrier protein + CO2  (cytosol)
   Genes: EUR_06160 and EUR_06190

12. 7-methyl-3-oxo-octanoyl-ACPNADP+ oxidoreductase, EC 1.1.1.100
   7-methyl-3-oxo-octanoyl-ACP + H+ + NADPH <-> 7-methyl-3-hydroxy-octanoyl-ACP + NADP+  (cytosol)
   Genes: EUR_06150 or EUR_22700 or EUR_08150 or EUR_17240

13. 7-methyl-3-hydroxy-octanoyl-ACP hydro-lyase, EC 4.2.1.59
   7-methyl-3-hydroxy-octanoyl-ACP -> 7-methyl-trans-oct-2-enoyl-ACP + H2O  (cytosol)

14. 7mtoct2eACP[c][e]:nad[c]P+ oxidoreductase (A-specific), EC 1.3.1.10
   7-methyl-trans-oct-2-enoyl-ACP + H+ + NADPH -> 7-methyl-octanoyl-ACP + NADP+  (cytosol)

15. 7-methyl-octanoyl-ACPmalonyl-[acyl-carrier-protein] C-acyltransferase (decarboxylating), EC 2.3.1.41
   7-methyl-octanoyl-ACP + H+ + Malonyl-[acyl-carrier protein] -> 9-methyl-3-oxo-decanoyl-ACP + acyl carrier protein + CO2  (cytosol)
   Genes: EUR_06160 and EUR_06190

16. 9-methyl-3-oxo-decanoyl-ACPNADP+ oxidoreductase, EC 1.1.1.100
   9-methyl-3-oxo-decanoyl-ACP + H+ + NADPH <-> 9-methyl-3-hydroxy-decanoyl-ACP + NADP+  (cytosol)
   Genes: EUR_06150 or EUR_22700 or EUR_08150 or EUR_17240

17. 9-methyl-3-hydroxy-decanoyl-ACP hydro-lyase, EC 4.2.1.59
   9-methyl-3-hydroxy-decanoyl-ACP -> 9-methyl-trans-dec-2-enoyl-ACP + H2O  (cytosol)

18. 9-methyl-trans-dec-2-enoyl-ACPNAD+ oxidoreductase (A-specific), EC 1.3.1.9
   9-methyl-trans-dec-2-enoyl-ACP + H+ + NADH -> 9-methyl-decanoyl-ACP + NAD+  (cytosol)

19. 9-methyl-decanoyl-ACPmalonyl-[acyl-carrier-protein] C-acyltransferase (decarboxylating), EC 2.3.1.41
   9-methyl-decanoyl-ACP + H+ + Malonyl-[acyl-carrier protein] -> 11-methyl-3-oxo-dodecanoyl-ACP + acyl carrier protein + CO2  (cytosol)
   Genes: EUR_06160 and EUR_06190

20. 11-methyl-3-oxo-dodecanoyl-ACPNADP+ oxidoreductase, EC 1.1.1.100
   11-methyl-3-oxo-dodecanoyl-ACP + H+ + NADPH <-> 11-methyl-3-hydroxy-dodecanoyl-ACP + NADP+  (cytosol)
   Genes: EUR_22700 or EUR_06150 or EUR_17240 or EUR_08150

21. 11-methyl-3-hydroxy-dodecanoyl-ACP hydro-lyase, EC 4.2.1.59
   11-methyl-3-hydroxy-dodecanoyl-ACP -> 11-methyl-trans-dodec-2-enoyl-ACP + H2O  (cytosol)

22. 11-methyl-trans-dodec-2-enoyl-ACPNAD+ oxidoreductase (A-specific), EC 1.3.1.9
   11-methyl-trans-dodec-2-enoyl-ACP + H+ + NADH -> 11-methyl-dodecanoyl-ACP + NAD+  (cytosol)

23. 11-methyl-dodecanoyl-ACPmalonyl-[acyl-carrier-protein] C-acyltransferase (decarboxylating), EC 2.3.1.41
   11-methyl-dodecanoyl-ACP + H+ + Malonyl-[acyl-carrier protein] -> 13-methyl-3-oxo-tetra-decanoyl-ACP + acyl carrier protein + CO2  (cytosol)
   Genes: EUR_06190 and EUR_06160

24. 13-methyl-3-oxo-tetra-decanoyl-ACPNADP+ oxidoreductase, EC 1.1.1.100
   13-methyl-3-oxo-tetra-decanoyl-ACP + H+ + NADPH <-> 13-methyl-3-hydroxy-tetra-decanoyl-ACP + NADP+  (cytosol)
   Genes: EUR_22700 or EUR_06150 or EUR_17240 or EUR_08150

25. 13-methyl-3-hydroxy-tetra-decanoyl-ACP hydro-lyase, EC 4.2.1.59
   13-methyl-3-hydroxy-tetra-decanoyl-ACP -> 13-methyl-trans-tetra-dec-2-enoyl-ACP + H2O  (cytosol)

26. 13-methyl-trans-tetra-dec-2-enoyl-ACPNAD+ oxidoreductase (A-specific), EC 1.3.1.9
   13-methyl-trans-tetra-dec-2-enoyl-ACP + H+ + NADH -> 13-methyl-tetra-decanoyl-ACP + NAD+  (cytosol)

27. 13-methyl-tetra-decanoyl-ACPmalonyl-[acyl-carrier-protein] C-acyltransferase (decarboxylating), EC 2.3.1.41
   13-methyl-tetra-decanoyl-ACP + H+ + Malonyl-[acyl-carrier protein] -> 15-methyl-3-oxo-hexa-decanoyl-ACP + acyl carrier protein + CO2  (cytosol)
   Genes: EUR_06160 and EUR_06190

28. 15-methyl-3-oxo-hexa-decanoyl-ACPNADP+ oxidoreductase, EC 1.1.1.100
   15-methyl-3-oxo-hexa-decanoyl-ACP + H+ + NADPH <-> 15-methyl-3-hydroxy-hexa-decanoyl-ACP + NADP+  (cytosol)
   Genes: EUR_17240 or EUR_08150 or EUR_22700 or EUR_06150

29. 15-methyl-3-hydroxy-hexa-decanoyl-ACP hydro-lyase, EC 4.2.1.59
   15-methyl-3-hydroxy-hexa-decanoyl-ACP -> 15-methyl-trans-hexa-dec-2-enoyl-ACP + H2O  (cytosol)

30. 15mtpalm2eACP[c][e]:nad[c]P+ oxidoreductase (A-specific), EC 1.3.1.10
   15-methyl-trans-hexa-dec-2-enoyl-ACP + H+ + NADPH -> 15-methyl-hexa-decanoyl-ACP + NADP+  (cytosol)

31. 4-methyl-3-oxo-hexanoyl-ACPmalonyl-[acyl-carrier-protein] C-acyltransferase (decarboxylating), EC 2.3.1.41
   2-methylbutanoyl-ACP,2-methylbutyryl-ACP + H+ + Malonyl-[acyl-carrier protein] -> 4-methyl-3-oxo-hexanoyl-ACP + acyl carrier protein + CO2  (cytosol)
   Genes: EUR_06160 and EUR_06190

32. 4-methyl-3-oxo-hexanoyl-ACPNADP+ oxidoreductase, EC 1.1.1.100
   4-methyl-3-oxo-hexanoyl-ACP + H+ + NADPH <-> 4-methyl-3-hydroxy-hexanoyl-ACP + NADP+  (cytosol)
   Genes: EUR_17240 or EUR_08150 or EUR_22700 or EUR_06150

33. 4-methyl-3-hydroxy-hexanoyl-ACP hydro-lyase, EC 4.2.1.59
   4-methyl-3-hydroxy-hexanoyl-ACP -> 4-methyl-trans-hex-2-enoyl-ACP + H2O  (cytosol)

34. 4mthex2eACP[c][e]:nad[c]P+ oxidoreductase (A-specific), EC 1.3.1.10
   4-methyl-trans-hex-2-enoyl-ACP + H+ + NADPH -> 4-methyl-hexanoyl-ACP + NADP+  (cytosol)

35. 4-methyl-hexanoyl-ACPmalonyl-[acyl-carrier-protein] C-acyltransferase (decarboxylating), EC 2.3.1.41
   4-methyl-hexanoyl-ACP + H+ + Malonyl-[acyl-carrier protein] -> 6-methyl-3-oxo-octanoyl-ACP + acyl carrier protein + CO2  (cytosol)
   Genes: EUR_06160 and EUR_06190

36. 6-methyl-3-oxo-octanoyl-ACPNADP+ oxidoreductase, EC 1.1.1.100
   6-methyl-3-oxo-octanoyl-ACP + H+ + NADPH <-> 6-methyl-3-hydroxy-octanoyl-ACP + NADP+  (cytosol)
   Genes: EUR_08150 or EUR_17240 or EUR_06150 or EUR_22700

37. 6-methyl-3-hydroxy-octanoyl-ACP hydro-lyase, EC 4.2.1.59
   6-methyl-3-hydroxy-octanoyl-ACP -> 6-methyl-trans-oct-2-enoyl-ACP + H2O  (cytosol)

38. 6-methyl-trans-oct-2-enoyl-ACPNAD+ oxidoreductase (A-specific), EC 1.3.1.9
   6-methyl-trans-oct-2-enoyl-ACP + H+ + NADH -> 6-methyl-octanoyl-ACP + NAD+  (cytosol)

39. 6-methyl-octanoyl-ACPmalonyl-[acyl-carrier-protein] C-acyltransferase (decarboxylating), EC 2.3.1.41
   6-methyl-octanoyl-ACP + H+ + Malonyl-[acyl-carrier protein] -> 8-methyl-3-oxo-decanoyl-ACP + acyl carrier protein + CO2  (cytosol)
   Genes: EUR_06190 and EUR_06160

40. 8-methyl-3-oxo-decanoyl-ACPNADP+ oxidoreductase, EC 1.1.1.100
   8-methyl-3-oxo-decanoyl-ACP + H+ + NADPH <-> 8-methyl-3-hydroxy-decanoyl-ACP + NADP+  (cytosol)
   Genes: EUR_17240 or EUR_08150 or EUR_22700 or EUR_06150

41. 8-methyl-3-hydroxy-decanoyl-ACP hydro-lyase, EC 4.2.1.59
   8-methyl-3-hydroxy-decanoyl-ACP -> 8-methyl-trans-dec-2-enoyl-ACP + H2O  (cytosol)

42. 8-methyl-trans-dec-2-enoyl-ACPNAD+ oxidoreductase (A-specific), EC 1.3.1.9
   8-methyl-trans-dec-2-enoyl-ACP + H+ + NADH -> 8-methyl-decanoyl-ACP + NAD+  (cytosol)

43. 8-methyl-decanoyl-ACPmalonyl-[acyl-carrier-protein] C-acyltransferase (decarboxylating), EC 2.3.1.41
   8-methyl-decanoyl-ACP + H+ + Malonyl-[acyl-carrier protein] -> 10-methyl-3-oxo-dodecanoyl-ACP + acyl carrier protein + CO2  (cytosol)
   Genes: EUR_06160 and EUR_06190

44. 10-methyl-3-oxo-dodecanoyl-ACPNADP+ oxidoreductase, EC 1.1.1.100
   10-methyl-3-oxo-dodecanoyl-ACP + H+ + NADPH <-> 10-methyl-3-hydroxy-dodecanoyl-ACP + NADP+  (cytosol)
   Genes: EUR_06150 or EUR_22700 or EUR_08150 or EUR_17240

45. 10-methyl-3-hydroxy-dodecanoyl-ACP hydro-lyase, EC 4.2.1.59
   10-methyl-3-hydroxy-dodecanoyl-ACP -> 10-methyl-trans-dodec-2-enoyl-ACP + H2O  (cytosol)

46. 10mtddec2eACP[c][e]:nad[c]P+ oxidoreductase (A-specific), EC 1.3.1.10
   10-methyl-trans-dodec-2-enoyl-ACP + H+ + NADPH -> 10-methyl-dodecanoyl-ACP + NADP+  (cytosol)

47. 10-methyl-dodecanoyl-ACPmalonyl-[acyl-carrier-protein] C-acyltransferase (decarboxylating), EC 2.3.1.41
   10-methyl-dodecanoyl-ACP + H+ + Malonyl-[acyl-carrier protein] -> 12-methyl-3-oxo-tetra-decanoyl-ACP + acyl carrier protein + CO2  (cytosol)
   Genes: EUR_06190 and EUR_06160

48. 12-methyl-3-oxo-tetra-decanoyl-ACPNADP+ oxidoreductase, EC 1.1.1.100
   12-methyl-3-oxo-tetra-decanoyl-ACP + H+ + NADPH <-> 12-methyl-3-hydroxy-tetra-decanoyl-ACP + NADP+  (cytosol)
   Genes: EUR_06150 or EUR_22700 or EUR_08150 or EUR_17240

49. 12-methyl-3-hydroxy-tetra-decanoyl-ACP hydro-lyase, EC 4.2.1.59
   12-methyl-3-hydroxy-tetra-decanoyl-ACP -> 12-methyl-trans-tetra-dec-2-enoyl-ACP + H2O  (cytosol)

50. 12-methyl-trans-tetra-dec-2-enoyl-ACPNAD+ oxidoreductase (A-specific), EC 1.3.1.9
   12-methyl-trans-tetra-dec-2-enoyl-ACP + H+ + NADH -> 12-methyl-tetra-decanoyl-ACP + NAD+  (cytosol)

51. 12-methyl-tetra-decanoyl-ACPmalonyl-[acyl-carrier-protein] C-acyltransferase (decarboxylating), EC 2.3.1.41
   12-methyl-tetra-decanoyl-ACP + H+ + Malonyl-[acyl-carrier protein] -> 14-methyl-3-oxo-hexa-decanoyl-ACP + acyl carrier protein + CO2  (cytosol)
   Genes: EUR_06160 and EUR_06190

52. 14-methyl-3-oxo-hexa-decanoyl-ACPNADP+ oxidoreductase, EC 1.1.1.100
   14-methyl-3-oxo-hexa-decanoyl-ACP + H+ + NADPH <-> 14-methyl-3-hydroxy-hexa-decanoyl-ACP + NADP+  (cytosol)
   Genes: EUR_17240 or EUR_08150 or EUR_22700 or EUR_06150

53. 14-methyl-3-hydroxy-hexa-decanoyl-ACP hydro-lyase, EC 4.2.1.59
   14-methyl-3-hydroxy-hexa-decanoyl-ACP -> 14-methyl-trans-hexa-dec-2-enoyl-ACP + H2O  (cytosol)

54. 14mtpalm2eACP[c][e]:nad[c]P+ oxidoreductase (A-specific), EC 1.3.1.10
   14-methyl-trans-hexa-dec-2-enoyl-ACP + H+ + NADPH -> 14-methyl-hexa-decanoyl-ACP + NADP+  (cytosol)

55. 4-methyl-pentanoyl-ACPmalonyl-[acyl-carrier-protein] C-acyltransferase (decarboxylating), EC 2.3.1.41
   4-methyl-pentanoyl-ACP + H+ + Malonyl-[acyl-carrier protein] -> 6-methyl-3-oxo-heptanoyl-ACP + acyl carrier protein + CO2  (cytosol)
   Genes: EUR_06190 and EUR_06160

56. 6-methyl-3-oxo-heptanoyl-ACPNADP+ oxidoreductase, EC 1.1.1.100
   6-methyl-3-oxo-heptanoyl-ACP + H+ + NADPH <-> 6-methyl-3-hydroxy-heptanoyl-ACP + NADP+  (cytosol)
   Genes: EUR_22700 or EUR_06150 or EUR_17240 or EUR_08150

57. 6-methyl-heptanoyl-ACPmalonyl-[acyl-carrier-protein] C-acyltransferase (decarboxylating), EC 2.3.1.41
   6-methyl-heptanoyl-ACP + H+ + Malonyl-[acyl-carrier protein] -> 8-methyl-3-oxo-nonanoyl-ACP + acyl carrier protein + CO2  (cytosol)
   Genes: EUR_06190 and EUR_06160

58. 8-methyl-3-oxo-nonanoyl-ACPNADP+ oxidoreductase, EC 1.1.1.100
   8-methyl-3-oxo-nonanoyl-ACP + H+ + NADPH <-> 8-methyl-3-hydroxy-nonanoyl-ACP + NADP+  (cytosol)
   Genes: EUR_06150 or EUR_22700 or EUR_08150 or EUR_17240

59. 8-methyl-nonanoyl-ACPmalonyl-[acyl-carrier-protein] C-acyltransferase (decarboxylating), EC 2.3.1.41
   8-methyl-nonanoyl-ACP + H+ + Malonyl-[acyl-carrier protein] -> 10-methyl-3-oxo-undecanoyl-ACP + acyl carrier protein + CO2  (cytosol)
   Genes: EUR_06160 and EUR_06190

60. 10-methyl-3-oxo-undecanoyl-ACPNADP+ oxidoreductase, EC 1.1.1.100
   10-methyl-3-oxo-undecanoyl-ACP + H+ + NADPH <-> 10-methyl-3-hydroxy-undecanoyl-ACP + NADP+  (cytosol)
   Genes: EUR_22700 or EUR_06150 or EUR_17240 or EUR_08150

61. 3-hydroxyacyl-CoA ((R)-3-hydroxybutanoyl-CoA), EC 4.2.1.55
   (R)-3-hydroxybutanoyl-CoA(4-) <-> crotonoyl-CoA(4-) + H2O  (cytosol)
   Genes: EUR_20510

62. 3-hydroxyacyl-CoA dehydratase (3-hydroxybutanoyl-CoA), EC 4.2.1.17
   (S)-3-hydroxybutanoyl-CoA(4-) <-> crotonoyl-CoA(4-) + H2O  (cytosol)

63. Fatty-Acid- Coenzyme A Ligase (Tetradecanoate), EC 6.2.1.3
   ATP + CoA + tetradecanoate (n-C14:0) -> AMP + Diphosphate + Tetradecanoyl-CoA (n-C14:0CoA)  (cytosol)
   Genes: EUR_20600

64. C160 Fatty Acid Activation, EC 6.2.1.3
   ATP + CoA + Hexadecanoate (n-C16:0) -> AMP + Palmitoyl-CoA (n-C16:0CoA) + Diphosphate  (cytosol)
   Genes: EUR_20600

65. Fatty-Acid- Coenzyme A Ligase (Hexadecenoate)
   ATP + CoA + Hexadecenoate (n-C16:1) <-> AMP + Hexadecenoyl-CoA (n-C16:1CoA) + Diphosphate  (cytosol)
   Genes: EUR_20600

66. C180 Fatty Acid Activation, EC 6.2.1.3
   ATP + CoA + octadecanoate (n-C18:0) -> AMP + Diphosphate + Stearoyl-CoA (n-C18:0CoA)  (cytosol)
   Genes: EUR_20600

67. C181 Fatty Acid Activation, EC 6.2.1.3
   ATP + CoA + octadecenoate (n-C18:1) -> AMP + Octadecenoyl-CoA (n-C18:1CoA) + Diphosphate  (cytosol)
   Genes: EUR_20600

68. fatty-acid--CoA ligase (ANTEISO15), EC 6.2.1.3
   ATP + CoA + Fatty acid (Anteiso-C15:0) <-> fa4coa,Anteiso-C15:0 CoA Anteisopentadecanoyl-CoA + AMP + Diphosphate  (cytosol)
   Genes: EUR_20600

69. fatty-acid--CoA ligase (ANTEISO17), EC 6.2.1.3
   ATP + CoA + Fatty acid (Anteiso-C17:0) <-> fa12coa,Anteiso-C17:0 CoA Anteisoheptadecanoyl-CoA + AMP + Diphosphate  (cytosol)
   Genes: EUR_20600

70. fatty-acid--CoA ligase (ISO14), EC 6.2.1.3
   ATP + CoA + Fatty acid (Iso-C14:0) <-> AMP + fa1coa,Iso-C14:0 CoA Isotetradecanoyl-CoA + Diphosphate  (cytosol)
   Genes: EUR_20600

71. fatty-acid--CoA ligase (ISO15), EC 6.2.1.3
   ATP + CoA + Fatty acid (Iso-C15:0) <-> AMP + fa3coa,Iso-C15:0 CoA Isopentadecanoyl-CoA + Diphosphate  (cytosol)
   Genes: EUR_20600

72. fatty-acid--CoA ligase (ISO16), EC 6.2.1.3
   ATP + CoA + Fatty acid (iso-C16:0) <-> AMP + fa6coa,Iso-C16:0 CoA Isohexadecanoyl-CoA + Diphosphate  (cytosol)
   Genes: EUR_20600

73. fatty-acid--CoA ligase (ISO17), EC 6.2.1.3
   ATP + CoA + Fatty acid (Iso-C17:0) <-> AMP + fa11coa, Iso-C17:0 CoA Isoheptadecanoyl-CoA + Diphosphate  (cytosol)
   Genes: EUR_20600

74. 3-hydroxyacyl-CoA dehydrogenase (acetoacetyl-CoA), EC 1.1.1.35
   Acetoacetyl-CoA + H+ + NADH <-> (S)-3-hydroxybutanoyl-CoA(4-) + NAD+  (cytosol)

75. beta-ketoacyl-ACP synthase, EC 2.3.1.41
   Acetyl-ACP + H+ + Malonyl-[acyl-carrier protein] -> acyl carrier protein + Acetoacetyl-ACP + CO2  (cytosol)
   Genes: EUR_06160 and EUR_06190

76. 3-oxoacyl-[acyl-carrier-protein] reductase (n-C4:0), EC 1.1.1.100
   Acetoacetyl-ACP + H+ + NADPH <-> (3R)-3-Hydroxyacyl-[acyl-carrier protein] + NADP+  (cytosol)
   Genes: EUR_06150 or EUR_22700 or EUR_08150 or EUR_17240

77. 3-hydroxyacyl-[acyl-carrier-protein] dehydratase (n-C4:0), EC 4.2.1.59
   (3R)-3-Hydroxyacyl-[acyl-carrier protein] -> But-2-enoyl-[acyl-carrier protein] + H2O  (cytosol)

78. enoyl-[acyl-carrier-protein] reductase (NADH) (n-C4:0), EC 1.3.1.9
   But-2-enoyl-[acyl-carrier protein] + H+ + NADH -> Butyryl-ACP (n-C4:0ACP) + NAD+  (cytosol)

79. 3-oxoacyl-[acyl-carrier-protein] synthase (n-C6:0), EC 2.3.1.41
   Butyryl-ACP (n-C4:0ACP) + H+ + Malonyl-[acyl-carrier protein] -> 3-Oxohexanoyl-[acyl-carrier protein] + acyl carrier protein + CO2  (cytosol)
   Genes: EUR_06190 and EUR_06160

80. 3-oxoacyl-[acyl-carrier-protein] reductase (n-C6:0), EC 1.1.1.100
   3-Oxohexanoyl-[acyl-carrier protein] + H+ + NADPH <-> (R)-3-Hydroxyhexanoyl-[acyl-carrier protein] + NADP+  (cytosol)
   Genes: EUR_06150 or EUR_22700 or EUR_08150 or EUR_17240

81. 3-hydroxyacyl-[acyl-carrier-protein] dehydratase (n-C6:0), EC 4.2.1.59
   (R)-3-Hydroxyhexanoyl-[acyl-carrier protein] -> H2O + trans-Hex-2-enoyl-[acyl-carrier protein]  (cytosol)

82. enoyl-[acyl-carrier-protein] reductase (NADH) (n-C6:0), EC 1.3.1.9
   H+ + NADH + trans-Hex-2-enoyl-[acyl-carrier protein] -> Hexanoyl-ACP (n-C6:0ACP) + NAD+  (cytosol)

83. 3-oxoacyl-[acyl-carrier-protein] synthase (n-C8:0), EC 2.3.1.41
   H+ + Hexanoyl-ACP (n-C6:0ACP) + Malonyl-[acyl-carrier protein] -> 3-Oxooctanoyl-[acyl-carrier protein] + acyl carrier protein + CO2  (cytosol)
   Genes: EUR_06160 and EUR_06190

84. 3-oxoacyl-[acyl-carrier-protein] reductase (n-C8:0), EC 1.1.1.100
   3-Oxooctanoyl-[acyl-carrier protein] + H+ + NADPH <-> (R)-3-Hydroxyoctanoyl-[acyl-carrier protein] + NADP+  (cytosol)
   Genes: EUR_22700 or EUR_06150 or EUR_17240 or EUR_08150

85. 3-hydroxyacyl-[acyl-carrier-protein] dehydratase (n-C8:0), EC 4.2.1.59
   (R)-3-Hydroxyoctanoyl-[acyl-carrier protein] -> H2O + trans-Oct-2-enoyl-[acyl-carrier protein]  (cytosol)

86. enoyl-[acyl-carrier-protein] reductase (NADH) (n-C8:0), EC 1.3.1.9
   H+ + NADH + trans-Oct-2-enoyl-[acyl-carrier protein] -> NAD+ + Octanoyl-ACP (n-C8:0ACP)  (cytosol)

87. 3-oxoacyl-[acyl-carrier-protein] synthase (n-C10:0), EC 2.3.1.41
   H+ + Malonyl-[acyl-carrier protein] + Octanoyl-ACP (n-C8:0ACP) -> 3-Oxodecanoyl-[acyl-carrier protein] + acyl carrier protein + CO2  (cytosol)
   Genes: EUR_06160 and EUR_06190

88. 3-oxoacyl-[acyl-carrier-protein] reductase (n-C10:0), EC 1.1.1.100
   3-Oxodecanoyl-[acyl-carrier protein] + H+ + NADPH <-> (R)-3-Hydroxydecanoyl-[acyl-carrier protein] + NADP+  (cytosol)
   Genes: EUR_06150 or EUR_22700 or EUR_08150 or EUR_17240

89. 3-hydroxyacyl-[acyl-carrier-protein] dehydratase (n-C10:0), EC 4.2.1.59
   (R)-3-Hydroxydecanoyl-[acyl-carrier protein] -> H2O + trans-Dec-2-enoyl-[acyl-carrier protein]  (cytosol)

90. enoyl-[acyl-carrier-protein] reductase (NADH) (n-C10:0), EC 1.3.1.9
   H+ + NADH + trans-Dec-2-enoyl-[acyl-carrier protein] -> Decanoyl-ACP (n-C10:0ACP) + NAD+  (cytosol)

91. 3-oxoacyl-[acyl-carrier-protein] synthase (n-C12:0), EC 2.3.1.41
   Decanoyl-ACP (n-C10:0ACP) + H+ + Malonyl-[acyl-carrier protein] -> 3-Oxododecanoyl-[acyl-carrier protein] + acyl carrier protein + CO2  (cytosol)
   Genes: EUR_06160 and EUR_06190

92. 3-oxoacyl-[acyl-carrier-protein] reductase (n-C12:0), EC 1.1.1.100
   3-Oxododecanoyl-[acyl-carrier protein] + H+ + NADPH <-> (R)-3-Hydroxydodecanoyl-[acyl-carrier protein] + NADP+  (cytosol)
   Genes: EUR_06150 or EUR_22700 or EUR_08150 or EUR_17240

93. 3-hydroxyacyl-[acyl-carrier-protein] dehydratase (n-C12:0), EC 4.2.1.59
   (R)-3-Hydroxydodecanoyl-[acyl-carrier protein] -> H2O + trans-Dodec-2-enoyl-[acyl-carrier protein]  (cytosol)

94. enoyl-[acyl-carrier-protein] reductase (NADH) (n-C12:0), EC 1.3.1.9
   H+ + NADH + trans-Dodec-2-enoyl-[acyl-carrier protein] -> Dodecanoyl-ACP (n-C12:0ACP) + NAD+  (cytosol)

95. 3-oxoacyl-[acyl-carrier-protein] synthase (n-C14:0), EC 2.3.1.41
   Dodecanoyl-ACP (n-C12:0ACP) + H+ + Malonyl-[acyl-carrier protein] -> 3-Oxotetradecanoyl-[acyl-carrier protein] + acyl carrier protein + CO2  (cytosol)
   Genes: EUR_06160 and EUR_06190

96. 3-oxoacyl-[acyl-carrier-protein] reductase (n-C14:0), EC 1.1.1.100
   3-Oxotetradecanoyl-[acyl-carrier protein] + H+ + NADPH <-> (R)-3-Hydroxytetradecanoyl-[acyl-carrier protein] + NADP+  (cytosol)
   Genes: EUR_08150 or EUR_17240 or EUR_06150 or EUR_22700

97. 3-hydroxyacyl-[acyl-carrier-protein] dehydratase (n-C14:0), EC 4.2.1.59
   (R)-3-Hydroxytetradecanoyl-[acyl-carrier protein] -> H2O + trans-Tetradec-2-enoyl-[acyl-carrier protein]  (cytosol)

98. enoyl-[acyl-carrier-protein] reductase (NADH) (n-C14:0), EC 1.3.1.9
   H+ + NADH + trans-Tetradec-2-enoyl-[acyl-carrier protein] -> Myristoyl-ACP (n-C14:0ACP) + NAD+  (cytosol)

99. 3-oxoacyl-[acyl-carrier-protein] synthase (n-C16:0), EC 2.3.1.41
   H+ + Malonyl-[acyl-carrier protein] + Myristoyl-ACP (n-C14:0ACP) -> 3-Oxohexadecanoyl-[acyl-carrier protein] + acyl carrier protein + CO2  (cytosol)
   Genes: EUR_06160 and EUR_06190

100. 3-oxoacyl-[acyl-carrier-protein] reductase (n-C16:0), EC 1.1.1.100
   3-Oxohexadecanoyl-[acyl-carrier protein] + H+ + NADPH <-> R-3-hydroxypalmitoyl-[acyl-carrier protein] + NADP+  (cytosol)
   Genes: EUR_22700 or EUR_06150 or EUR_17240 or EUR_08150

101. 3-hydroxyacyl-[acyl-carrier-protein] dehydratase (n-C16:0), EC 4.2.1.59
   R-3-hydroxypalmitoyl-[acyl-carrier protein] -> H2O + trans-Hexadec-2-enoyl-[acyl-carrier protein]  (cytosol)

102. enoyl-[acyl-carrier-protein] reductase (NADH) (n-C16:0), EC 1.3.1.9
   H+ + NADH + trans-Hexadec-2-enoyl-[acyl-carrier protein] -> NAD+ + Palmitoyl-ACP (n-C16:0ACP)  (cytosol)

103. 3-oxoacyl-[acyl-carrier-protein] synthase (n-C18:0), EC 2.3.1.41
   H+ + Malonyl-[acyl-carrier protein] + Palmitoyl-ACP (n-C16:0ACP) -> 3-Oxooctadecanoyl-[acyl-carrier protein] + acyl carrier protein + CO2  (cytosol)
   Genes: EUR_06160 and EUR_06190

104. 3-oxoacyl-[acyl-carrier-protein] reductase (n-C18:0), EC 1.1.1.100
   3-Oxooctadecanoyl-[acyl-carrier protein] + H+ + NADPH <-> (R)-3-Hydroxyoctadecanoyl-[acyl-carrier protein] + NADP+  (cytosol)
   Genes: EUR_08150 or EUR_17240 or EUR_06150 or EUR_22700

105. 3-hydroxyacyl-[acyl-carrier-protein] dehydratase (n-C18:0), EC 4.2.1.59
   (R)-3-Hydroxyoctadecanoyl-[acyl-carrier protein] -> H2O + trans-octadec-2-enoyl-[acyl-carrier protein]  (cytosol)

106. enoyl-[acyl-carrier-protein] reductase (NADH) (n-C18:0), EC 1.3.1.9
   H+ + NADH + trans-octadec-2-enoyl-[acyl-carrier protein] -> NAD+ + Octadecanoyl-ACP (n-C18:0ACP)  (cytosol)

Genes: EUR_06150, EUR_22700, EUR_08150, EUR_17240, EUR_06160, EUR_06190, EUR_20510, EUR_20600

Subsystem: Fatty acid synthesis